Arginine and Proline Metabolism in Homo sapiens
Subsystem of reconA (resendislab/Modeling_Heterogeneity_Cancer_Metabolism_MICOM), a genome-scale metabolic model of Homo sapiens. It holds 5 reactions and 3 genes.

1. arginine decarboxylase (m), EC 4.1.1.19
   H+ + L-argininium(1+) => CO2 + agmatinium(2+)  (mitochondrion)
   Genes: AZIN2
   Evidence: PMID 14752610

2. agmatinase (m), EC 3.5.3.11
   H2O + agmatinium(2+) => 1,4-butanediammonium + Urea  (mitochondrion)
   Genes: AGMAT
   Evidence: PMID 11804860, 11914032, 15028567, 15465778

3. L-glutamate 5-semialdehyde dehydratase, reversible, mitochondrial
   L-glutamic 5-semialdehyde => H+ + H2O + 1-pyrroline-5-carboxylate  (mitochondrion)
   Note: spontaneous reaction NCD

4. pyrroline-5-carboxylate reductase (m), EC 1.5.1.2
   2 H+ + NADPH(4-) + 1-pyrroline-5-carboxylate => NADP(3-) + L-proline  (mitochondrion)
   Genes: PYCR1

5. proline oxidase (NAD), mitochondrial, EC 1.5.1.2, 1.5.99.8
   NAD(1-) + L-proline => 2 H+ + NADH(2-) + 1-pyrroline-5-carboxylate  (mitochondrion)
   Evidence: PMID 10192398